1258.0 (lanl/friendlyNets): Pentose and glucuronate interconversions
Organism: Peptoniphilus asaccharolyticus
3 reactions and 3 genes.
The model file names no subsystems; reactions are grouped by the subsystem or pathway that their identifiers have in BiGG, VMH, KEGG or MetaCyc, so a group may be only a fragment of its pathway.

reaction | equation | compartment | EC | gene rule | PMID
rxn00213_c0: UTP:alpha-D-glucose-1-phosphate uridylyltransferase | Glucose-1-phosphate + UTP -> UDP-glucose + PPi | cytosol | 2.7.7.9 | MBL7575300.1 | -
rxn01291_c0: L-Arabitol:NADP+ 1-oxidoreductase | L-Lyxitol + NADP <-> L-Arabinose + NADPH + H+ | cytosol | 1.1.1.21 | MBL7574573.1 | -
rxn03885_c0: D-mannonate hydro-lyase | D-Mannonate -> 2-keto-3-deoxygluconate + H2O | cytosol | 4.2.1.8 | MBL7574533.1 | -

Genes: MBL7575300.1, MBL7574573.1, MBL7574533.1